Formation and hydrolysis of cholesterol esters in Homo sapiens (part 1 of 2)
Subsystem of Genome-scale metabolic model for hepatocytes, iHepatocytes2322 (SysBioChalmers/EnzymeConstrained_humanModels), a genome-scale metabolic model of Homo sapiens. It holds 179 reactions and 4 genes.

1. HMR_3537
   cholesterol-ester pool_C28H45O2R → 0.0001 cholesterol-ester-10,13,16,19-docosa_C49H80O2 + 0.0001 cholesterol-ester-10,13,16-docosa_C49H82O2 + 0.0001 cholesterol-ester-10-hepta_C44H76O2 + 0.0001 cholesterol-ester-11,14,17-eico_C47H78O2 + 0.0001 cholesterol-ester-11,14-eicosa_C47H80O2 + 0.0001 cholesterol-ester-11-docose_C49H86O2 + 0.0001 cholesterol-ester-11-eico_C47H82O2 + 0.0001 cholesterol-ester-12,15,18,21-tetracosa_C51H84O2 + 0.0001 cholesterol-ester-13,16,19-doco_C49H82O2 + 0.0001 cholesterol-ester-13,16-docosa_C49H84O2 + 0.0001 cholesterol-ester-13-docose_C49H86O2 + 0.0001 cholesterol-ester-13-eicose_C47H82O2 + 0.0001 cholesterol-ester-13-octade_C45H78O2 + 0.0001 cholesterol-ester-15-tetra_C51H90O2 + 0.0041 cholesterol-ester-4,7,10,13,16,19-doco_C49H76O2 + 0.0001 cholesterol-ester-4,7,10,13,16-docosa_C49H78O2 + 0.0071 cholesterol-ester-5,8,11,14,17-eico_C47H74O2 + 0.0001 cholesterol-ester-5,8,11-eico_C47H78O2 + 0.0001 cholesterol-ester-5-tetra_C41H70O2 + 0.0001 cholesterol-ester-6,9,12,15,18,21-tetra_C51H80O2 + 0.0001 cholesterol-ester-6,9,12,15,18-tetraco_C51H82O2 + 0.0001 cholesterol-ester-6,9,12,15-octa_C45H72O2 + 0.0001 cholesterol-ester-6,9-octa_C45H76O2 + 0.0001 cholesterol-ester-7,10,13,16,19-docosa_C49H78O2 + 0.0001 cholesterol-ester-7,10,13,16-docosa_C49H80O2 + 0.0406 cholesterol-ester-7-hexa_C43H74O2 + 0.0001 cholesterol-ester-7-octade_C45H78O2 + 0.0001 cholesterol-ester-7-tetrade_C41H70O2 + 0.0001 cholesterol-ester-8,11,14,17-eico_C47H76O2 + 0.0001 cholesterol-ester-8,11-eico_C47H80O2 + 0.0001 cholesterol-ester-9,12,15,18,21-tetra_C51H82O2 + 0.0001 cholesterol-ester-9,12,15,18-tetraco_C51H84O2 + 0.0001 cholesterol-ester-9-eicose_C47H82O2 + 0.0001 cholesterol-ester-9-heptade_C44H76O2 + 0.0001 cholesterol-ester-9-octa_C45H78O2 + 0.0001 cholesterol-ester-9-tetrade_C41H70O2 + 0.0518 cholesterol-ester-arach_C47H76O2 + 0.0001 cholesterol-ester-cis-vac_C45H78O2 + 0.005 cholesterol-ester-dihomo-gamma_C47H78O2 + 0.0001 cholesterol-ester-docosa_C49H88O2 + 0.0001 cholesterol-ester-eico_C47H84O2 + 0.0001 cholesterol-ester-gamma-lin_C45H74O2 + 0.0001 cholesterol-ester-heneico_C48H86O2 + 0.0001 cholesterol-ester-hepta_C44H78O2 + 0.0001 cholesterol-ester-hexacosa_C53H96O2 + 0.0001 cholesterol-ester-hexecose_C53H94O2 + 0.0001 cholesterol-ester-laur_C39H68O2 + 0.5254 cholesterol-ester-lin_C45H76O2 + 0.0061 cholesterol-ester-linolen_C45H74O2 + 0.0081 cholesterol-ester-myrist_C41H72O2 + 0.0001 cholesterol-ester-nanode_C46H82O2 + 0.1958 cholesterol-ester-ol_C45H78O2 + 0.138 cholesterol-ester-palm_C43H76O2 + 0.0001 cholesterol-ester-palmn_C43H74O2 + 0.0001 cholesterol-ester-penta_C42H74O2 + 0.0132 cholesterol-ester-stea_C45H80O2 + 0.0001 cholesterol-ester-tetraco_C51H92O2 + 0.0001 cholesterol-ester-trico_C50H90O2 + 0.0001 cholesterol-ester-tridec_C40H70O2  (compartment C_l)

2. HMR_3584, EC 3.1.1.13
   cholesterol-ester-10,13,16,19-docosa_C49H80O2 + H2O_H2O → 10,13,16,19-docosatetraenoic acid_C22H36O2 + cholesterol_C27H46O  (compartment C_l)
   Genes: (LIPA) or (CEL)

3. HMR_3596, EC 3.1.1.13
   cholesterol-ester-10,13,16-docosa_C49H82O2 + H2O_H2O → 10,13,16-docosatriynoic acid_C22H38O2 + cholesterol_C27H46O  (compartment C_l)
   Genes: (LIPA) or (CEL)

4. HMR_3549, EC 3.1.1.13
   cholesterol-ester-10-hepta_C44H76O2 + H2O_H2O → (10Z)-heptadecenoic acid_C17H32O2 + cholesterol_C27H46O  (compartment C_l)
   Genes: (LIPA) or (CEL)

5. HMR_3582, EC 3.1.1.13
   cholesterol-ester-11,14,17-eico_C47H78O2 + H2O_H2O → (11Z,14Z,17Z)-eicosatrienoic acid_C20H34O2 + cholesterol_C27H46O  (compartment C_l)
   Genes: (LIPA) or (CEL)

6. HMR_3594, EC 3.1.1.13
   cholesterol-ester-11,14-eicosa_C47H80O2 + H2O_H2O → (11Z,14Z)-eicosadienoic acid_C20H36O2 + cholesterol_C27H46O  (compartment C_l)
   Genes: (LIPA) or (CEL)

7. HMR_3568, EC 3.1.1.13
   cholesterol-ester-11-docose_C49H86O2 + H2O_H2O → cholesterol_C27H46O + cis-cetoleic acid_C22H42O2  (compartment C_l)
   Genes: (LIPA) or (CEL)

8. HMR_3561, EC 3.1.1.13
   cholesterol-ester-11-eico_C47H82O2 + H2O_H2O → cholesterol_C27H46O + cis-gondoic acid_C20H38O2  (compartment C_l)
   Genes: (LIPA) or (CEL)

9. HMR_3585, EC 3.1.1.13
   cholesterol-ester-12,15,18,21-tetracosa_C51H84O2 + H2O_H2O → 12,15,18,21-tetracosatetraenoic acid_C24H40O2 + cholesterol_C27H46O  (compartment C_l)
   Genes: (LIPA) or (CEL)

10. HMR_3583, EC 3.1.1.13
   cholesterol-ester-13,16,19-doco_C49H82O2 + H2O_H2O → 13,16,19-docosatrienoic acid_C22H38O2 + cholesterol_C27H46O  (compartment C_l)
   Genes: (LIPA) or (CEL)

11. HMR_3595, EC 3.1.1.13
   cholesterol-ester-13,16-docosa_C49H84O2 + H2O_H2O → (13Z,16Z)-docosadienoic acid_C22H40O2 + cholesterol_C27H46O  (compartment C_l)
   Genes: (LIPA) or (CEL)

12. HMR_3567, EC 3.1.1.13
   cholesterol-ester-13-docose_C49H86O2 + H2O_H2O → cholesterol_C27H46O + cis-erucic acid_C22H42O2  (compartment C_l)
   Genes: (LIPA) or (CEL)

13. HMR_3560, EC 3.1.1.13
   cholesterol-ester-13-eicose_C47H82O2 + H2O_H2O → (13Z)-eicosenoic acid_C20H38O2 + cholesterol_C27H46O  (compartment C_l)
   Genes: (LIPA) or (CEL)

14. HMR_3553, EC 3.1.1.13
   cholesterol-ester-13-octade_C45H78O2 + H2O_H2O → (13Z)-octadecenoic acid_C18H34O2 + cholesterol_C27H46O  (compartment C_l)
   Genes: (LIPA) or (CEL)

15. HMR_3571, EC 3.1.1.13
   cholesterol-ester-15-tetra_C51H90O2 + H2O_H2O → cholesterol_C27H46O + nervonic acid_C24H46O2  (compartment C_l)
   Genes: (LIPA) or (CEL)

16. HMR_3581, EC 3.1.1.13
   cholesterol-ester-4,7,10,13,16,19-doco_C49H76O2 + H2O_H2O → cholesterol_C27H46O + DHA_C22H32O2  (compartment C_l)
   Genes: (LIPA) or (CEL)

17. HMR_3593, EC 3.1.1.13
   cholesterol-ester-4,7,10,13,16-docosa_C49H78O2 + H2O_H2O → (4Z,7Z,10Z,13Z,16Z)-DPA_C22H34O2 + cholesterol_C27H46O  (compartment C_l)
   Genes: (LIPA) or (CEL)

18. HMR_3577, EC 3.1.1.13
   cholesterol-ester-5,8,11,14,17-eico_C47H74O2 + H2O_H2O → cholesterol_C27H46O + EPA_C20H30O2  (compartment C_l)
   Genes: (LIPA) or (CEL)

19. HMR_3564, EC 3.1.1.13
   cholesterol-ester-5,8,11-eico_C47H78O2 + H2O_H2O → cholesterol_C27H46O + mead acid_C20H34O2  (compartment C_l)
   Genes: (LIPA) or (CEL)

20. HMR_3543, EC 3.1.1.13
   cholesterol-ester-5-tetra_C41H70O2 + H2O_H2O → cholesterol_C27H46O + physeteric acid_C14H26O2  (compartment C_l)
   Genes: (LIPA) or (CEL)

21. HMR_3580, EC 3.1.1.13
   cholesterol-ester-6,9,12,15,18,21-tetra_C51H80O2 + H2O_H2O → (6Z,9Z,12Z,15Z,18Z,21Z)-THA_C24H36O2 + cholesterol_C27H46O  (compartment C_l)
   Genes: (LIPA) or (CEL)

22. HMR_3592, EC 3.1.1.13
   cholesterol-ester-6,9,12,15,18-tetraco_C51H82O2 + H2O_H2O → (6Z,9Z,12Z,15Z,18Z)-TPA_C24H38O2 + cholesterol_C27H46O  (compartment C_l)
   Genes: (LIPA) or (CEL)

23. HMR_3575, EC 3.1.1.13
   cholesterol-ester-6,9,12,15-octa_C45H72O2 + H2O_H2O → cholesterol_C27H46O + stearidonic acid_C18H28O2  (compartment C_l)
   Genes: (LIPA) or (CEL)

24. HMR_3557, EC 3.1.1.13
   cholesterol-ester-6,9-octa_C45H76O2 + H2O_H2O → (6Z,9Z)-octadecadienoic acid_C18H32O2 + cholesterol_C27H46O  (compartment C_l)
   Genes: (LIPA) or (CEL)

25. HMR_3578, EC 3.1.1.13
   cholesterol-ester-7,10,13,16,19-docosa_C49H78O2 + H2O_H2O → cholesterol_C27H46O + DPA_C22H34O2  (compartment C_l)
   Genes: (LIPA) or (CEL)

26. HMR_3590, EC 3.1.1.13
   cholesterol-ester-7,10,13,16-docosa_C49H80O2 + H2O_H2O → adrenic acid_C22H36O2 + cholesterol_C27H46O  (compartment C_l)
   Genes: (LIPA) or (CEL)

27. HMR_3546, EC 3.1.1.13
   cholesterol-ester-7-hexa_C43H74O2 + H2O_H2O → 7-palmitoleic acid_C16H30O2 + cholesterol_C27H46O  (compartment C_l)
   Genes: (LIPA) or (CEL)

28. HMR_3556, EC 3.1.1.13
   cholesterol-ester-7-octade_C45H78O2 + H2O_H2O → (7Z)-octadecenoic acid_C18H34O2 + cholesterol_C27H46O  (compartment C_l)
   Genes: (LIPA) or (CEL)

29. HMR_3542, EC 3.1.1.13
   cholesterol-ester-7-tetrade_C41H70O2 + H2O_H2O → (7Z)-tetradecenoic acid_C14H26O2 + cholesterol_C27H46O  (compartment C_l)
   Genes: (LIPA) or (CEL)

30. HMR_3576, EC 3.1.1.13
   cholesterol-ester-8,11,14,17-eico_C47H76O2 + H2O_H2O → cholesterol_C27H46O + omega-3-arachidonic acid_C20H32O2  (compartment C_l)
   Genes: (LIPA) or (CEL)

31. HMR_3563, EC 3.1.1.13
   cholesterol-ester-8,11-eico_C47H80O2 + H2O_H2O → 8,11-eicosadienoic acid_C20H36O2 + cholesterol_C27H46O  (compartment C_l)
   Genes: (LIPA) or (CEL)

32. HMR_3579, EC 3.1.1.13
   cholesterol-ester-9,12,15,18,21-tetra_C51H82O2 + H2O_H2O → (9Z,12Z,15Z,18Z,21Z)-TPA_C24H38O2 + cholesterol_C27H46O  (compartment C_l)
   Genes: (LIPA) or (CEL)

33. HMR_3591, EC 3.1.1.13
   cholesterol-ester-9,12,15,18-tetraco_C51H84O2 + H2O_H2O → (9Z,12Z,15Z,18Z)-TTA_C24H40O2 + cholesterol_C27H46O  (compartment C_l)
   Genes: (LIPA) or (CEL)

34. HMR_3562, EC 3.1.1.13
   cholesterol-ester-9-eicose_C47H82O2 + H2O_H2O → 9-eicosenoic acid_C20H38O2 + cholesterol_C27H46O  (compartment C_l)
   Genes: (LIPA) or (CEL)

35. HMR_3550, EC 3.1.1.13
   cholesterol-ester-9-heptade_C44H76O2 + H2O_H2O → 9-heptadecylenic acid_C17H32O2 + cholesterol_C27H46O  (compartment C_l)
   Genes: (LIPA) or (CEL)

36. HMR_3555, EC 3.1.1.13
   cholesterol-ester-9-octa_C45H78O2 + H2O_H2O → cholesterol_C27H46O + elaidate_C18H34O2  (compartment C_l)
   Genes: (LIPA) or (CEL)

37. HMR_3541, EC 3.1.1.13
   cholesterol-ester-9-tetrade_C41H70O2 + H2O_H2O → (9E)-tetradecenoic acid_C14H26O2 + cholesterol_C27H46O  (compartment C_l)
   Genes: (LIPA) or (CEL)

38. HMR_3589, EC 3.1.1.13
   cholesterol-ester-arach_C47H76O2 + H2O_H2O → arachidonate_C20H32O2 + cholesterol_C27H46O  (compartment C_l)
   Genes: (LIPA) or (CEL)

39. HMR_3554, EC 3.1.1.13
   cholesterol-ester-cis-vac_C45H78O2 + H2O_H2O → cholesterol_C27H46O + cis-vaccenic acid_C18H34O2  (compartment C_l)
   Genes: (LIPA) or (CEL)

40. HMR_3588, EC 3.1.1.13
   cholesterol-ester-dihomo-gamma_C47H78O2 + H2O_H2O → cholesterol_C27H46O + dihomo-gamma-linolenate_C20H34O2  (compartment C_l)
   Genes: (LIPA) or (CEL)

41. HMR_3566, EC 3.1.1.13
   cholesterol-ester-docosa_C49H88O2 + H2O_H2O → behenic acid_C22H44O2 + cholesterol_C27H46O  (compartment C_l)
   Genes: (LIPA) or (CEL)

42. HMR_3559, EC 3.1.1.13
   cholesterol-ester-eico_C47H84O2 + H2O_H2O → cholesterol_C27H46O + eicosanoate_C20H40O2  (compartment C_l)
   Genes: (LIPA) or (CEL)

43. HMR_3587, EC 3.1.1.13
   cholesterol-ester-gamma-lin_C45H74O2 + H2O_H2O → cholesterol_C27H46O + gamma-linolenate_C18H30O2  (compartment C_l)
   Genes: (LIPA) or (CEL)

44. HMR_3565, EC 3.1.1.13
   cholesterol-ester-heneico_C48H86O2 + H2O_H2O → cholesterol_C27H46O + henicosanoic acid_C21H42O2  (compartment C_l)
   Genes: (LIPA) or (CEL)

45. HMR_3548, EC 3.1.1.13
   cholesterol-ester-hepta_C44H78O2 + H2O_H2O → cholesterol_C27H46O + margaric acid_C17H34O2  (compartment C_l)
   Genes: (LIPA) or (CEL)

46. HMR_3572, EC 3.1.1.13
   cholesterol-ester-hexacosa_C53H96O2 + H2O_H2O → cerotic acid_C26H52O2 + cholesterol_C27H46O  (compartment C_l)
   Genes: (LIPA) or (CEL)

47. HMR_3573, EC 3.1.1.13
   cholesterol-ester-hexecose_C53H94O2 + H2O_H2O → cholesterol_C27H46O + ximenic acid_C26H50O2  (compartment C_l)
   Genes: (LIPA) or (CEL)

48. HMR_3538, EC 3.1.1.13
   cholesterol-ester-laur_C39H68O2 + H2O_H2O → cholesterol_C27H46O + lauric acid_C12H24O2  (compartment C_l)
   Genes: (LIPA) or (CEL)

49. HMR_3586, EC 3.1.1.13
   cholesterol-ester-lin_C45H76O2 + H2O_H2O → cholesterol_C27H46O + linoleate_C18H32O2  (compartment C_l)
   Genes: (LIPA) or (CEL)

50. HMR_3574, EC 3.1.1.13
   cholesterol-ester-linolen_C45H74O2 + H2O_H2O → cholesterol_C27H46O + linolenate_C18H30O2  (compartment C_l)
   Genes: (LIPA) or (CEL)

51. HMR_3540, EC 3.1.1.13
   cholesterol-ester-myrist_C41H72O2 + H2O_H2O → cholesterol_C27H46O + myristic acid_C14H28O2  (compartment C_l)
   Genes: (LIPA) or (CEL)

52. HMR_3622
   cholesterol-ester pool_C28H45O2R ⇌ 0.0001 cholesterol-ester-10,13,16,19-docosa_C49H80O2 + 0.0001 cholesterol-ester-10,13,16-docosa_C49H82O2 + 0.0001 cholesterol-ester-10-hepta_C44H76O2 + 0.0001 cholesterol-ester-11,14,17-eico_C47H78O2 + 0.0001 cholesterol-ester-11,14-eicosa_C47H80O2 + 0.0001 cholesterol-ester-11-docose_C49H86O2 + 0.0001 cholesterol-ester-11-eico_C47H82O2 + 0.0001 cholesterol-ester-12,15,18,21-tetracosa_C51H84O2 + 0.0001 cholesterol-ester-13,16,19-doco_C49H82O2 + 0.0001 cholesterol-ester-13,16-docosa_C49H84O2 + 0.0001 cholesterol-ester-13-docose_C49H86O2 + 0.0001 cholesterol-ester-13-eicose_C47H82O2 + 0.0001 cholesterol-ester-13-octade_C45H78O2 + 0.0001 cholesterol-ester-15-tetra_C51H90O2 + 0.0041 cholesterol-ester-4,7,10,13,16,19-doco_C49H76O2 + 0.0001 cholesterol-ester-4,7,10,13,16-docosa_C49H78O2 + 0.0071 cholesterol-ester-5,8,11,14,17-eico_C47H74O2 + 0.0001 cholesterol-ester-5,8,11-eico_C47H78O2 + 0.0001 cholesterol-ester-5-tetra_C41H70O2 + 0.0001 cholesterol-ester-6,9,12,15,18,21-tetra_C51H80O2 + 0.0001 cholesterol-ester-6,9,12,15,18-tetraco_C51H82O2 + 0.0001 cholesterol-ester-6,9,12,15-octa_C45H72O2 + 0.0001 cholesterol-ester-6,9-octa_C45H76O2 + 0.0001 cholesterol-ester-7,10,13,16,19-docosa_C49H78O2 + 0.0001 cholesterol-ester-7,10,13,16-docosa_C49H80O2 + 0.0406 cholesterol-ester-7-hexa_C43H74O2 + 0.0001 cholesterol-ester-7-octade_C45H78O2 + 0.0001 cholesterol-ester-7-tetrade_C41H70O2 + 0.0001 cholesterol-ester-8,11,14,17-eico_C47H76O2 + 0.0001 cholesterol-ester-8,11-eico_C47H80O2 + 0.0001 cholesterol-ester-9,12,15,18,21-tetra_C51H82O2 + 0.0001 cholesterol-ester-9,12,15,18-tetraco_C51H84O2 + 0.0001 cholesterol-ester-9-eicose_C47H82O2 + 0.0001 cholesterol-ester-9-heptade_C44H76O2 + 0.0001 cholesterol-ester-9-octa_C45H78O2 + 0.0001 cholesterol-ester-9-tetrade_C41H70O2 + 0.0518 cholesterol-ester-arach_C47H76O2 + 0.0001 cholesterol-ester-cis-vac_C45H78O2 + 0.005 cholesterol-ester-dihomo-gamma_C47H78O2 + 0.0001 cholesterol-ester-docosa_C49H88O2 + 0.0001 cholesterol-ester-eico_C47H84O2 + 0.0001 cholesterol-ester-gamma-lin_C45H74O2 + 0.0001 cholesterol-ester-heneico_C48H86O2 + 0.0001 cholesterol-ester-hepta_C44H78O2 + 0.0001 cholesterol-ester-hexacosa_C53H96O2 + 0.0001 cholesterol-ester-hexecose_C53H94O2 + 0.0001 cholesterol-ester-laur_C39H68O2 + 0.5254 cholesterol-ester-lin_C45H76O2 + 0.0061 cholesterol-ester-linolen_C45H74O2 + 0.0081 cholesterol-ester-myrist_C41H72O2 + 0.0001 cholesterol-ester-nanode_C46H82O2 + 0.1958 cholesterol-ester-ol_C45H78O2 + 0.138 cholesterol-ester-palm_C43H76O2 + 0.0001 cholesterol-ester-palmn_C43H74O2 + 0.0001 cholesterol-ester-penta_C42H74O2 + 0.0132 cholesterol-ester-stea_C45H80O2 + 0.0001 cholesterol-ester-tetraco_C51H92O2 + 0.0001 cholesterol-ester-trico_C50H90O2 + 0.0001 cholesterol-ester-tridec_C40H70O2  (endoplasmic reticulum)

53. HMR_3730, EC 3.1.1.13
   cholesterol-ester-10,13,16,19-docosa_C49H80O2 + H2O_H2O → 10,13,16,19-docosatetraenoic acid_C22H36O2 + cholesterol_C27H46O  (endoplasmic reticulum)
   Genes: (LIPA) or (CEL)

54. Acyl Coenzyme A:Cholesterol O-Acyltransferase, EC 2.3.1.26
   cholesterol_C27H46O + lauroyl-CoA_C33H58N7O17P3S → cholesterol-ester-laur_C39H68O2 + CoA_C21H36N7O16P3S  (endoplasmic reticulum)
   Genes: (SOAT1) or (SOAT2)

55. Steryl-Ester Acylhydrolase, EC 3.1.1.13
   cholesterol-ester-laur_C39H68O2 + H2O_H2O → cholesterol_C27H46O + lauric acid_C12H24O2  (endoplasmic reticulum)
   Genes: (LIPA) or (CEL)

56. Acyl Coenzyme A:Cholesterol O-Acyltransferase, EC 2.3.1.26
   cholesterol_C27H46O + tridecanoyl-CoA_C34H60N7O17P3S → cholesterol-ester-tridec_C40H70O2 + CoA_C21H36N7O16P3S  (endoplasmic reticulum)
   Genes: (SOAT1) or (SOAT2)

57. Steryl-Ester Acylhydrolase, EC 3.1.1.13
   cholesterol-ester-tridec_C40H70O2 + H2O_H2O → cholesterol_C27H46O + tridecylic acid_C13H26O2  (endoplasmic reticulum)
   Genes: (LIPA) or (CEL)

58. Acyl Coenzyme A:Cholesterol O-Acyltransferase, EC 2.3.1.26
   cholesterol_C27H46O + myristoyl-CoA_C35H62N7O17P3S → cholesterol-ester-myrist_C41H72O2 + CoA_C21H36N7O16P3S  (endoplasmic reticulum)
   Genes: (SOAT1) or (SOAT2)

59. Steryl-Ester Acylhydrolase, EC 3.1.1.13
   cholesterol-ester-myrist_C41H72O2 + H2O_H2O → cholesterol_C27H46O + myristic acid_C14H28O2  (endoplasmic reticulum)
   Genes: (LIPA) or (CEL)

60. Acyl Coenzyme A:Cholesterol O-Acyltransferase, EC 2.3.1.26
   (9E)-tetradecenoyl-CoA_C35H60N7O17P3S + cholesterol_C27H46O → cholesterol-ester-9-tetrade_C41H70O2 + CoA_C21H36N7O16P3S  (endoplasmic reticulum)
   Genes: (SOAT1) or (SOAT2)

61. Steryl-Ester Acylhydrolase, EC 3.1.1.13
   cholesterol-ester-9-tetrade_C41H70O2 + H2O_H2O → (9E)-tetradecenoic acid_C14H26O2 + cholesterol_C27H46O  (endoplasmic reticulum)
   Genes: (LIPA) or (CEL)

62. Acyl Coenzyme A:Cholesterol O-Acyltransferase, EC 2.3.1.26
   (7Z)-tetradecenoyl-CoA_C35H60N7O17P3S + cholesterol_C27H46O → cholesterol-ester-7-tetrade_C41H70O2 + CoA_C21H36N7O16P3S  (endoplasmic reticulum)
   Genes: (SOAT1) or (SOAT2)

63. Steryl-Ester Acylhydrolase, EC 3.1.1.13
   cholesterol-ester-7-tetrade_C41H70O2 + H2O_H2O → (7Z)-tetradecenoic acid_C14H26O2 + cholesterol_C27H46O  (endoplasmic reticulum)
   Genes: (LIPA) or (CEL)

64. Acyl Coenzyme A:Cholesterol O-Acyltransferase, EC 2.3.1.26
   5-tetradecenoyl-CoA_C35H60N7O17P3S + cholesterol_C27H46O → cholesterol-ester-5-tetra_C41H70O2 + CoA_C21H36N7O16P3S  (endoplasmic reticulum)
   Genes: (SOAT1) or (SOAT2)

65. Steryl-Ester Acylhydrolase, EC 3.1.1.13
   cholesterol-ester-5-tetra_C41H70O2 + H2O_H2O → cholesterol_C27H46O + physeteric acid_C14H26O2  (endoplasmic reticulum)
   Genes: (LIPA) or (CEL)

66. Acyl Coenzyme A:Cholesterol O-Acyltransferase, EC 2.3.1.26
   cholesterol_C27H46O + pentadecanoyl-CoA_C36H64N7O17P3S → cholesterol-ester-penta_C42H74O2 + CoA_C21H36N7O16P3S  (endoplasmic reticulum)
   Genes: (SOAT1) or (SOAT2)

67. Steryl-Ester Acylhydrolase, EC 3.1.1.13
   cholesterol-ester-penta_C42H74O2 + H2O_H2O → cholesterol_C27H46O + pentadecylic acid_C15H30O2  (endoplasmic reticulum)
   Genes: (LIPA) or (CEL)

68. HMR_3632, EC 2.3.1.26
   cholesterol_C27H46O + palmitoyl-CoA_C37H66N7O17P3S → cholesterol-ester-palm_C43H76O2 + CoA_C21H36N7O16P3S  (endoplasmic reticulum)
   Genes: (SOAT1) or (SOAT2)

69. HMR_3691, EC 3.1.1.13
   cholesterol-ester-palm_C43H76O2 + H2O_H2O → cholesterol_C27H46O + palmitate_C16H32O2  (endoplasmic reticulum)
   Genes: (LIPA) or (CEL)

70. Acyl Coenzyme A:Cholesterol O-Acyltransferase, EC 2.3.1.26
   7-hexadecenoyl-CoA_C37H64N7O17P3S + cholesterol_C27H46O → cholesterol-ester-7-hexa_C43H74O2 + CoA_C21H36N7O16P3S  (endoplasmic reticulum)
   Genes: (SOAT1) or (SOAT2)

71. Steryl-Ester Acylhydrolase, EC 3.1.1.13
   cholesterol-ester-7-hexa_C43H74O2 + H2O_H2O → 7-palmitoleic acid_C16H30O2 + cholesterol_C27H46O  (endoplasmic reticulum)
   Genes: (LIPA) or (CEL)

72. HMR_3634, EC 2.3.1.26
   cholesterol_C27H46O + palmitoleoyl-CoA_C37H64N7O17P3S → cholesterol-ester-palmn_C43H74O2 + CoA_C21H36N7O16P3S  (endoplasmic reticulum)
   Genes: (SOAT1) or (SOAT2)

73. HMR_3693, EC 3.1.1.13
   cholesterol-ester-palmn_C43H74O2 + H2O_H2O → cholesterol_C27H46O + palmitolate_C16H30O2  (endoplasmic reticulum)
   Genes: (LIPA) or (CEL)

74. Acyl Coenzyme A:Cholesterol O-Acyltransferase, EC 2.3.1.26
   cholesterol_C27H46O + heptadecanoyl-CoA_C38H68N7O17P3S → cholesterol-ester-hepta_C44H78O2 + CoA_C21H36N7O16P3S  (endoplasmic reticulum)
   Genes: (SOAT1) or (SOAT2)

75. Steryl-Ester Acylhydrolase, EC 3.1.1.13
   cholesterol-ester-hepta_C44H78O2 + H2O_H2O → cholesterol_C27H46O + margaric acid_C17H34O2  (endoplasmic reticulum)
   Genes: (LIPA) or (CEL)

76. Acyl Coenzyme A:Cholesterol O-Acyltransferase, EC 2.3.1.26
   (10Z)-heptadecenoyl-CoA_C38H66N7O17P3S + cholesterol_C27H46O → cholesterol-ester-10-hepta_C44H76O2 + CoA_C21H36N7O16P3S  (endoplasmic reticulum)
   Genes: (SOAT1) or (SOAT2)

77. Steryl-Ester Acylhydrolase, EC 3.1.1.13
   cholesterol-ester-10-hepta_C44H76O2 + H2O_H2O → (10Z)-heptadecenoic acid_C17H32O2 + cholesterol_C27H46O  (endoplasmic reticulum)
   Genes: (LIPA) or (CEL)

78. Acyl Coenzyme A:Cholesterol O-Acyltransferase, EC 2.3.1.26
   9-heptadecenoyl-CoA_C38H66N7O17P3S + cholesterol_C27H46O → cholesterol-ester-9-heptade_C44H76O2 + CoA_C21H36N7O16P3S  (endoplasmic reticulum)
   Genes: (SOAT1) or (SOAT2)

79. Steryl-Ester Acylhydrolase, EC 3.1.1.13
   cholesterol-ester-9-heptade_C44H76O2 + H2O_H2O → 9-heptadecylenic acid_C17H32O2 + cholesterol_C27H46O  (endoplasmic reticulum)
   Genes: (LIPA) or (CEL)

80. HMR_3638, EC 2.3.1.26
   cholesterol_C27H46O + stearoyl-CoA_C39H70N7O17P3S → cholesterol-ester-stea_C45H80O2 + CoA_C21H36N7O16P3S  (endoplasmic reticulum)
   Genes: (SOAT1) or (SOAT2)

81. HMR_3697, EC 3.1.1.13
   cholesterol-ester-stea_C45H80O2 + H2O_H2O → cholesterol_C27H46O + stearate_C18H36O2  (endoplasmic reticulum)
   Genes: (LIPA) or (CEL)

82. Acyl Coenzyme A:Cholesterol O-Acyltransferase, EC 2.3.1.26
   (13Z)-octadecenoyl-CoA_C39H68N7O17P3S + cholesterol_C27H46O → cholesterol-ester-13-octade_C45H78O2 + CoA_C21H36N7O16P3S  (endoplasmic reticulum)
   Genes: (SOAT1) or (SOAT2)